One subsystem of EMBL GEMs Granulicatella elegans ATCC 700633, a genome-scale metabolic model of Granulicatella elegans ATCC 700633: 58 reactions and 36 genes.
The model file names no subsystems; reactions are grouped by the subsystem or pathway that their identifiers have in BiGG, VMH, KEGG or MetaCyc, so a group may be only a fragment of its pathway.

1. 4-aminobenzoate synthase, EC 4.1.3.38
   4-amino-4-deoxychorismate → 4-Aminobenzoate + H+ + Pyruvate  (cytosol)
   Genes: WP_006702828.1

2. 1-deoxy-D-xylulose 5-phosphate synthase, EC 2.2.1.7
   Glyceraldehyde 3-phosphate + H+ + Pyruvate → CO2 + 1-deoxy-D-xylulose 5-phosphate  (cytosol)

3. Pyridoxine 5'-phosphate synthase
   1-deoxy-D-xylulose 5-phosphate + Nicotinamide adenine dinucleotide + O-Phospho-4-hydroxy-L-threonine → CO2 + H+ + 2 H2O + Nicotinamide adenine dinucleotide - reduced + Pyridoxine 5'-phosphate + Phosphate  (cytosol)

4. Pyridoxine 5'-phosphate oxidase, EC 1.4.3.5
   O2 + Pyridoxine 5'-phosphate → Hydrogen peroxide + Pyridoxal 5'-phosphate  (cytosol)
   Genes: WP_006703887.1

5. Pyridoxine 5-phosphate phosphatase, EC 3.1.3.74
   H2O + Pyridoxine 5'-phosphate → Phosphate + Pyridoxine  (cytosol)
   Genes: WP_006702465.1

6. Pyridoxine kinase, EC 2.7.1.35
   ATP + Pyridoxine → ADP + H+ + Pyridoxine 5'-phosphate  (cytosol)

7. Biotin synthase, EC 2.8.1.6
   Dethiobiotin + 2 Sulfur ⇌ Biotin + Hydrogen sulfide  (cytosol)

8. Dihydrofolate synthase, EC 6.3.2.17
   ATP + Dihydropteroate + L-Glutamate → ADP + 7,8-Dihydrofolate + H+ + Phosphate  (cytosol)
   Genes: WP_084443477.1

9. Dihydrofolate reductase, EC 1.5.1.3
   7,8-Dihydrofolate + H+ + Nicotinamide adenine dinucleotide phosphate - reduced ⇌ Nicotinamide adenine dinucleotide phosphate + 5,6,7,8-Tetrahydrofolate  (cytosol)
   Genes: WP_006702473.1

10. Erythrose 4-phosphate dehydrogenase, EC 1.2.1.72
   D-Erythrose 4-phosphate + H2O + Nicotinamide adenine dinucleotide ⇌ 4-Phospho-D-erythronate + 2 H+ + Nicotinamide adenine dinucleotide - reduced  (cytosol)

11. Erythronate 4-phosphate (4per) dehydrogenase, EC 1.1.1.290
   4-Phospho-D-erythronate + Nicotinamide adenine dinucleotide ⇌ H+ + Nicotinamide adenine dinucleotide - reduced + 2-Oxo-3-hydroxy-4-phosphobutanoate  (cytosol)

12. O-Phospho-4-hydroxy-L-threonine:2-oxoglutarate aminotransferase, EC 2.6.1.52
   L-Glutamate + 2-Oxo-3-hydroxy-4-phosphobutanoate ⇌ 2-Oxoglutarate + O-Phospho-4-hydroxy-L-threonine  (cytosol)

13. Glutathione oxidoreductase, EC 1.8.1.7
   Oxidized glutathione + H+ + Nicotinamide adenine dinucleotide phosphate - reduced ⇌ 2 Reduced glutathione + Nicotinamide adenine dinucleotide phosphate  (cytosol)
   Genes: WP_020991297.1

14. GTP cyclohydrolase I, EC 3.5.4.16
   GTP + H2O → 2-Amino-4-hydroxy-6-(erythro-1,2,3-trihydroxypropyl)dihydropteridine triphosphate + Formate + H+  (cytosol)
   Genes: WP_006703907.1

15. Dihydroneopterin triphosphate pyrophosphatase, EC 3.6.1.67
   2-Amino-4-hydroxy-6-(erythro-1,2,3-trihydroxypropyl)dihydropteridine triphosphate + H2O → Dihydroneopterin monophosphate + H+ + Diphosphate  (cytosol)
   Genes: WP_006703236.1 or WP_006703768.1

16. Dihydroneopterin monophosphate dephosphorylase, EC 3.6.1.-
   Dihydroneopterin monophosphate + H2O → Dihydroneopterin + Phosphate  (cytosol)
   Genes: WP_006703768.1

17. GTP diphosphokinase, EC 2.7.6.5
   ATP + GTP → AMP + Guanosine 3'-diphosphate 5'-triphosphate + H+  (cytosol)
   Genes: WP_006702751.1 or WP_006702960.1

18. Guanosine 3'-diphosphate 5'-triphosphate 3'-diphosphatase, EC 3.1.7.2
   Guanosine 3'-diphosphate 5'-triphosphate + H2O → GTP + Diphosphate  (cytosol)

19. Hydroxyethylthiazole kinase, EC 2.7.1.50
   4-Methyl-5-(2-hydroxyethyl)-thiazole + ATP → 4-Methyl-5-(2-phosphoethyl)-thiazole + ADP + H+  (cytosol)
   Genes: WP_051349251.1

20. Thiamine-phosphate diphosphorylase, EC 2.5.1.3
   2-Methyl-4-amino-5-hydroxymethylpyrimidine diphosphate + 4-Methyl-5-(2-phosphoethyl)-thiazole + H+ → Diphosphate + Thiamin monophosphate  (cytosol)
   Genes: WP_006702741.1 or WP_006702742.1

21. Thiamine-phosphate kinase, EC 2.7.4.16
   ATP + Thiamin monophosphate → ADP + Thiamine diphosphate  (cytosol)
   Genes: WP_006702490.1

22. Thiamin pyrophosphatase, EC 3.6.1.15
   H2O + Thiamine diphosphate → H+ + Phosphate + Thiamin monophosphate  (cytosol)
   Genes: WP_006702835.1

23. Acidphosphatase, EC 3.1.3.2
   2 H2O + Thiamine diphosphate → H+ + 2 Phosphate + Thiamin  (cytosol)

24. Hydroxymethylpyrimidine kinase (ATP), EC 2.7.1.49
   4-Amino-5-hydroxymethyl-2-methylpyrimidine + ATP → 4-Amino-2-methyl-5-phosphomethylpyrimidine + ADP + H+  (cytosol)
   Genes: WP_006702741.1

25. Phosphomethylpyrimidine kinase, EC 2.7.4.7
   4-Amino-2-methyl-5-phosphomethylpyrimidine + ATP → 2-Methyl-4-amino-5-hydroxymethylpyrimidine diphosphate + ADP  (cytosol)
   Genes: WP_006702741.1

26. 2-Methyl-4-amino-5-hydroxymethylpyrimidine diphosphatase
   2-Methyl-4-amino-5-hydroxymethylpyrimidine diphosphate + H2O → 4-Amino-2-methyl-5-phosphomethylpyrimidine + H+ + Phosphate  (cytosol)
   Genes: WP_006702570.1 or WP_006702835.1 or WP_006703727.1

27. Isopentenyl-diphosphate D-isomerase, EC 5.3.3.2
   Isopentenyl diphosphate ⇌ Dimethylallyl diphosphate  (cytosol)
   Genes: WP_006703189.1

28. Dimethylallyltranstransferase, EC 2.5.1.1
   Dimethylallyl diphosphate + Isopentenyl diphosphate → Geranyl diphosphate + Diphosphate  (cytosol)
   Genes: WP_006702550.1

29. Geranyltranstransferase, EC 2.5.1.10
   Geranyl diphosphate + Isopentenyl diphosphate → Farnesyl diphosphate + Diphosphate  (cytosol)
   Genes: WP_006702550.1

30. Octaprenyl pyrophosphate synthase, EC 2.5.1.90
   Farnesyl diphosphate + 5 Isopentenyl diphosphate → All-trans-Octaprenyl diphosphate + 5 Diphosphate  (cytosol)

31. 1,4-dihydroxy-2-naphthoate octaprenyltransferase
   1,4-Dihydroxy-2-naphthoate + All-trans-Octaprenyl diphosphate → 2-Demethylmenaquinone 8 + CO2 + H+ + Diphosphate  (cytosol)
   Genes: WP_006703971.1

32. S-adenosylmethione:2-demethylmenaquinone methyltransferase
   2-Demethylmenaquinone 8 + S-Adenosyl-L-methionine → S-Adenosyl-L-homocysteine + H+ + Menaquinone 8  (cytosol)

33. Lipoyl(octanoyl) transferase
   H+ + Octanoyl-ACP (n-C8:0ACP) → Acyl carrier protein + Octanoate (protein bound)  (cytosol)

34. Lipoate synthase
   [4Fe-4S] iron-sulfur cluster + 2 S-Adenosyl-L-methionine + H+ + Nicotinamide adenine dinucleotide + Octanoate (protein bound) → [2Fe-2S] iron-sulfur cluster + 2 5'-Deoxyadenosine + 2 Fe2+ + Lipoate (protein bound) + 2 L-Methionine + Nicotinamide adenine dinucleotide - reduced  (cytosol)

35. Biotin synthase
   [2Fe-2S] iron-sulfur cluster + S-Adenosyl-L-methionine + Dethiobiotin → [2Fe-1S] desulfurated iron-sulfur cluster + Biotin + 5'-Deoxyadenosine + H+ + L-Methionine  (cytosol)

36. ISC [2Fe-2S] regeneration
   [2Fe-1S] desulfurated iron-sulfur cluster + IscS with bound sulfur + IscU scaffold protein → 4 H+ + IscS sulfur acceptor protein + IscU with bound [2Fe-2S] cluster  (cytosol)
   Genes: WP_006702489.1 and WP_006702909.1

37. ISC Cysteine desulfuration
   L-Cysteine + IscS sulfur acceptor protein → L-Alanine + IscS with bound sulfur  (cytosol)
   Genes: WP_006702489.1 or WP_006702738.1

38. ISC [2Fe-2S] Synthesis II
   Flavin adenine dinucleotide reduced + 2 Fe2+ + 2 IscS with bound sulfur + IscU with bound [2Fe-2S] cluster → Flavin adenine dinucleotide oxidized + 6 H+ + 2 IscS sulfur acceptor protein + IscU with two bound [2Fe-2S] clusters  (cytosol)

39. ISC [4Fe-4S] Reduction
   Flavin adenine dinucleotide reduced + 2 H+ + IscU with two bound [2Fe-2S] clusters → Flavin adenine dinucleotide oxidized + IscU with bound [4Fe-4S] cluster  (cytosol)
   Genes: WP_006702909.1

40. ISC [4Fe-4S] Transfer
   4 H+ + IscU with bound [4Fe-4S] cluster → [4Fe-4S] iron-sulfur cluster + IscU scaffold protein  (cytosol)

41. 5'-deoxyadenosine nuclosidase
   5'-Deoxyadenosine + H2O → 5'-deoxyribose + Adenine  (cytosol)
   Genes: WP_006702810.1

42. NAD diphosphatase, EC 3.6.1.9
   H2O + Nicotinamide adenine dinucleotide → AMP + 2 H+ + NMN  (cytosol)
   Genes: WP_006703633.1

43. Nicotinamide-nucleotide adenylyltransferase, EC 2.7.7.18
   ATP + H+ + NMN → Nicotinamide adenine dinucleotide + Diphosphate  (cytosol)
   Genes: WP_040507778.1

44. NAD kinase, EC 2.7.1.23
   ATP + Nicotinamide adenine dinucleotide → ADP + H+ + Nicotinamide adenine dinucleotide phosphate  (cytosol)
   Genes: WP_006702959.1

45. NAD nucleosidase, EC 3.5.1.-
   H2O + Nicotinamide adenine dinucleotide → ADPribose + H+ + Nicotinamide  (cytosol)

46. Nicotinamidase, EC 3.5.1.19
   H2O + Nicotinamide → Nicotinate + Ammonium  (cytosol)
   Genes: WP_006702443.1 or WP_006702906.1

47. NADP phosphatase, EC 3.1.3.-
   H2O + Nicotinamide adenine dinucleotide phosphate → Nicotinamide adenine dinucleotide + Phosphate  (cytosol)

48. NAD synthase (nh3), EC 6.3.1.5
   ATP + Deamino-NAD+ + Ammonium → AMP + H+ + Nicotinamide adenine dinucleotide + Diphosphate  (cytosol)
   Genes: WP_006703944.1

49. Naphthoate synthase, EC 4.1.3.36
   O-Succinylbenzoyl-CoA → Coenzyme A + 1,4-Dihydroxy-2-naphthoate  (cytosol)

50. Octanoate non-lipoylated apo domain ligase
   ATP + H+ + Octanoate (n-C8:0) → AMP + Octanoate (protein bound) + Diphosphate  (cytosol)
   Genes: WP_006703254.1

51. Pantothenate kinase, EC 2.7.1.33
   ATP + (R)-Pantothenate → D-4'-Phosphopantothenate + ADP + H+  (cytosol)
   Genes: WP_084443527.1

52. Phosphopantothenoylcysteine decarboxylase, EC 4.1.1.36
   N-((R)-4-Phosphopantothenoyl)-L-cysteine + H+ → CO2 + Pantetheine 4'-phosphate  (cytosol)
   Genes: WP_006702398.1

53. Pantetheine-phosphate adenylyltransferase, EC 2.7.7.3
   ATP + H+ + Pantetheine 4'-phosphate → Dephospho-CoA + Diphosphate  (cytosol)

54. Dephospho-CoA kinase, EC 2.7.1.24
   ATP + Dephospho-CoA → ADP + Coenzyme A + H+  (cytosol)
   Genes: WP_006702343.1

55. Riboflavin kinase, EC 2.7.1.26
   ATP + Riboflavin → ADP + FMN + H+  (cytosol)
   Genes: WP_006702598.1

56. FMN adenylyltransferase, EC 2.7.7.2
   ATP + FMN + H+ → Flavin adenine dinucleotide oxidized + Diphosphate  (cytosol)
   Genes: WP_006702598.1

57. FMN reductase, EC 1.5.1.42
   FMN + H+ + Nicotinamide adenine dinucleotide - reduced → Reduced FMN + Nicotinamide adenine dinucleotide  (cytosol)

58. Ribosylnicotinamide kinase, EC 2.7.1.22
   ATP + N Ribosylnicotinamide C11H15N2O5 → ADP + H+ + NMN  (cytosol)

Subsystem: Cofactor and Prosthetic Group Biosynthesis